Folate transport and metabolism - Alteromonas sp. RW2A1
KEGG pathway altr04981
Organism: Alteromonas sp. RW2A1 (Prokaryotes > Bacteria > other Gammaproteobacteria > Alteromonas)
Genes are placed on KEGG's reference pathway by orthology. The organism may not use every step.
Class: Organismal Systems > Digestive system

## Genes
BM528_13755: 5-formyltetrahydrofolate cyclo-ligase [K01934; EC 6.3.3.2]
BM528_02795: diacylglycerol kinase [K00287; EC 1.5.1.3]
glyA (BM528_12260): (GenBank) serine hydroxymethyltransferase [K00600; EC 2.1.2.1]
BM528_02900: thymidylate synthase [K00560; EC 2.1.1.45]
BM528_09625: methionine synthase [K00548; EC 2.1.1.13]
